De Novo Triacylglycerol Biosynthesis TG(18:0/18:0/18:3(6Z,9Z,12Z)) (SMP0086044, PW087063)

Organism: Caenorhabditis elegans
Category: Metabolic

Description
A triglyceride (TG, triacylglycerol, TAG, or triacylglyceride) is an ester derived from glycerol and three fatty acids. Triglycerides are the main constituents of body fat in humans and other animals, as well as vegetable fat (Wikipedia). De novo biosynthesis of triglycerides is also known as the phosphatidic acid pathway. All membrane-localized enzymes are coloured dark green in the image. First, dihydroxyacetone phosphate (or glycerone phosphate) from glycolysis is used by the cytoplasmic enzyme glycerol-3-phosphate dehydrogenase [NAD(+)] to synthesize sn-glycerol 3-phosphate. Second, the mitochondrial outer membrane enzyme glycerol-3-phosphate acyltransferase esterifies an acyl-group to the sn-1 position of sn-glycerol 3-phosphate to form 1-acyl-sn-glycerol 3-phosphate (lysophosphatidic acid or LPA). The next three steps are localized to the endoplasmic reticulum membrane. The enzyme 1-acyl-sn-glycerol-3-phosphate acyltransferase converts LPA into phosphatidic acid (1,2-diacyl-sn-glycerol 3-phosphate) by esterifying an acyl-group to the sn-2 position of the glycerol backbone. Next, phosphatidate phosphatase catalyzes the conversion of phosphatidic acid into diacylglycerol. Last, the enzyme diacylglycerol O-acyltransferase synthesizes triacylglycerol from diacylglycerol and a fatty acyl-CoA.

Reactions
1. NADH + Dihydroxyacetone phosphate + Hydrogen Ion => NAD + Glycerol 3-phosphate; enzyme: Glycerol-3-phosphate dehydrogenase [NAD(+)], cytoplasmic (gpdh-2)
2. Stearoyl-CoA + Glycerol 3-phosphate => Coenzyme A + LPA(18:0/0:0); enzyme: Probable glycerol-3-phosphate acyltransferase, mitochondrial (acl-6)
3. Transport: LPA(18:0/0:0) [Mitochondrial Outer Membrane] => LPA(18:0/0:0) [Endoplasmic Reticulum Membrane]
4. Stearoyl-CoA + LPA(18:0/0:0) => Coenzyme A + PA(18:0/18:0); enzyme: Putative 1-acyl-sn-glycerol-3-phosphate acyltransferase acl-1 (acl-1)
5. Water + PA(18:0/18:0) => DG(18:0/18:0/0:0) + Phosphate; enzyme: LiPIN (Mammalian lipodystrophy associated) homolog (lpin-1)
6. DG(18:0/18:0/0:0) + gamma-Linolenoyl-CoA => Coenzyme A + TG(18:0/18:0/18:3(6Z,9Z,12Z)); enzyme: O-acyltransferase (mboa-2)

Linked pathways
Glycolysis via Dihydroxyacetone phosphate

Proteins
Probable glycerol-3-phosphate dehydrogenase 2 (gpdh-2, P34517); O-acyltransferase (mboa-2, Q9NCE1); LiPIN (Mammalian lipodystrophy associated) homolog (lpin-1, Q9XXT5); Putative 1-acyl-sn-glycerol-3-phosphate acyltransferase acl-1 (acl-1, Q93841); Probable glycerol-3-phosphate acyltransferase, mitochondrial (acl-6, Q22949)

Metabolites
Coenzyme A; DG(18:0/18:0/0:0); Dihydroxyacetone phosphate; Glycerol 3-phosphate; Hydrogen Ion; LPA(18:0/0:0); NAD; NADH; PA(18:0/18:0); Phosphate; Stearoyl-CoA; TG(18:0/18:0/18:3(6Z,9Z,12Z)); Water; gamma-Linolenoyl-CoA